Path2Models BMID000000140761: Limonene and pinene degradation
Organism: Prochlorococcus marinus (strain MIT 9303)
1 reaction and 1 gene.
The model assigns no subsystems; reactions are grouped by the KEGG pathway of their KEGG reaction, so a group may be only a fragment of its pathway. Arrows are two-way because the pipeline did not curate directions.

- H2O + perillyl aldehyde + NAD(+) <-> 2 H(+) + NADH(2-) + perillate in the intracellular. Aldehyde:NAD+ oxidoreductase (EC 1.2.1.3), encoded by P9303_21711.